AGORA2 Escherichia coli KTE222: Pentose and glucuronate interconversions
Organism: Escherichia coli KTE222
31 reactions and 51 genes.

1. 2-dehydro-3-deoxy-D-pentonate aldolase (2DDPENGAL)
   2-Dehydro-3-deoxy-L-pentonate <=> glycolaldehyde + Pyruvate  (cytosol)
   Genes: WP_001198699.1

2. 2-Dehydro-3-deoxy-D-fuconate glycolaldehyde (DHDOFGA)
   2-Dehydro-3-deoxy-D-fuconate <=> (R)-lactaldehyde + Pyruvate  (cytosol)
   Genes: WP_001198699.1

3. lacaldehyde reductase (R-propane-1,2-diol forming) (LCARR), EC 1.1.1.77
   H+ + (R)-lactaldehyde + NADH <=> (R)-propane-1,2-diol + NAD+  (cytosol)
   Genes: A17I_RS21495 or WP_000013588.1

4. arabinose-5-phosphate isomerase (A5PISO), EC 5.3.1.13
   D-ribulose 5-phosphate(2-) <=> D-Arabinose 5-phosphate  (cytosol)
   Genes: A17I_RS19360 or A17I_RS21290

5. ATP:D-arabinose 5-phosphotransferase (ARABDPT)
   D-Arabinose + ATP <=> ADP + D-Arabinose 5-phosphate + H+  (cytosol)
   Genes: A17I_RS16970

6. altronate hydrolase (ALTRH), EC 4.2.1.7
   D-Altronate => 2-Dehydro-3-deoxy-D-gluconate + H2O  (cytosol)
   Genes: WP_001199376.1 or A17I_RS19900

7. 2-dehydro-3-deoxygluconokinase (DDGLK), EC 2.7.1.178, 2.7.1.45
   2-Dehydro-3-deoxy-D-gluconate + ATP => 2-Dehydro-3-deoxy-D-gluconate 6-phosphate + ADP + H+  (cytosol)
   Genes: A17I_RS17820

8. 2-deoxy-D-gluconate 3-dehydrogenase (DGC3D2)
   2-Dehydro-3-deoxy-D-gluconate + NAD+ <=> 2,5-Diketo-3-deoxy-D-gluconate + H+ + NADH  (cytosol)
   Genes: A17I_RS21295 or WP_000603509.1

9. L-arabinose isomerase (ARAI), EC 5.3.1.4
   L-arabinose <=> L-Ribulose  (cytosol)
   Genes: (A17I_RS12930 or WP_000151734.1) or (WP_001170675.1 or A17I_RS02955 or A17I_RS05225)

10. 2-deoxy-D-gluconate 3-dehydrogenase (DOGDH)
   2-Deoxy-D-gluconate + NAD+ <=> 3-Dehydro-2-deoxy-D-gluconate + H+ + NADH  (cytosol)
   Genes: WP_000603509.1 or A17I_RS21295

11. D ribose aldose ketose isomerase (DRIBI)
   D-ribose <=> D-ribulose  (cytosol)
   Genes: A17I_RS07255

12. L-Galactono-1,4-lactone:oxygen 3-oxidoreductase (GLACOR)
   L-Galactono-1,4-lactone + O2 <=> L-ascorbate + Hydrogen peroxide + H+  (cytosol)
   Genes: WP_000853959.1

13. D-Gluconate:NAD+ 5-oxidoreductase (GLCNOR)
   D-gluconate + NAD+ <=> 5-Dehydro-D-gluconate + H+ + NADH  (cytosol)
   Genes: WP_000998695.1

14. D-Galactono-1,4-lactone hydroxyacylhydrolase (GLHAH)
   gamma-D-Galactonolactone + H2O <=> D-Galactonate + H+  (cytosol)
   Genes: WP_000152948.1 or WP_000635545.1

15. ATP:D-galacturonate 1-phosphotransferase (GLRNTPT)
   ATP + D-Galacturonate <=> ADP + D-Galacturonate 1-phosphate  (cytosol)
   Genes: WP_001295424.1

16. glucuronate isomerase (D-glucuronate) (GUI1), EC 5.3.1.12
   D-glucuronate <=> D-Fructuronate  (cytosol)
   Genes: A17I_RS19895 or WP_000187441.1

17. Mannonate oxidoreductase (MANAO), EC 1.1.1.57
   D-Mannonate + NAD+ <=> D-Fructuronate + H+ + NADH  (cytosol)
   Genes: WP_000527758.1 or A17I_RS06295 or WP_000848216.1 or A17I_RS13650 or WP_000208176.1

18. glucuronate isomerase (D-galacturonate) (GUI2), EC 5.3.1.12
   D-Galacturonate <=> D-Tagaturonate  (cytosol)
   Genes: A17I_RS19895 or WP_000187441.1

19. tagaturonate reductase (TAGURr), EC 1.1.1.58
   D-Altronate + NAD+ <=> H+ + NADH + D-Tagaturonate  (cytosol)
   Genes: WP_000854624.1 or A17I_RS06150

20. 3-keto-L-gulonate 6-phosphate decarboxylase (KG6PDC), EC 4.1.1.85
   3-keto-L-gulonate-6-phosphate + H+ => CO2 + L-Xylulose 5-phosphate  (cytosol)
   Genes: A17I_RS14435

21. L-ribulose-5-phosphate 3-epimerase (RB5PE), EC 5.1.3.22, 5.-.-.-
   L-Ribulose 5-phosphate <=> L-Xylulose 5-phosphate  (cytosol)
   Genes: 1181768.3.1695_37.peg or 1181768.3.844_38.peg

22. D-mannonate hydrolyase (MNNH), EC 4.2.1.8
   D-Mannonate => 2-Dehydro-3-deoxy-D-gluconate + H2O  (cytosol)
   Genes: WP_000438562.1 or A17I_RS13655

23. ATP:D-ribulose-5-phosphate 1-phosphotransferase (PRKIN), EC 2.7.1.19
   ATP + D-ribulose 5-phosphate(2-) <=> ADP + H+ + D-Ribulose 1,5-bisphosphate  (cytosol)
   Genes: WP_001274680.1 or A17I_RS13265

24. L-ribulose-phosphate 4-epimerase (RBP4E), EC 5.1.3.4
   L-Ribulose 5-phosphate <=> D-xylulose 5-phosphate(2-)  (cytosol)
   Genes: WP_000888642.1 or A17I_RS12935 or WP_001775074.1

25. Rhamnulokinase (RMK2), EC 2.7.1.5
   ATP + L-xylulose <=> ADP + H+ + L-Xylulose 1-phosphate  (cytosol)
   Genes: A17I_RS15935 or WP_001775063.1

26. UDP galactose:undecaprenyl-phosphate galactose phosphotransferase (UCPGPT)
   Undecaprenyl phosphate + UDP-D-galactose(2-) <=> alpha-D-Galactosyl-diphosphoundecaprenol + UMP  (cytosol)
   Genes: A17I_RS02900

27. UDP-glucose 4,6-hydro-lyase (UDP-4-dehydro-6-deoxy-D-glucose-forming) (UDPG46HL)
   UDPglucose <=> H2O + UDP-4-dehydro-6-deoxy-D-glucose  (cytosol)
   Genes: WP_000438562.1 or A17I_RS13655

28. UDPglucoseNAD+ oxidoreductase (UDPGDr), EC 1.1.1.22
   H2O + 2 NAD+ + UDPglucose <=> 3 H+ + 2 NADH + UDP-D-glucuronate  (cytosol)
   Genes: A17I_RS02965 or WP_001775100.1

29. xylose isomerase (XYLI1), EC 5.3.1.5
   aldehydo-D-xylose <=> D-xylulose  (cytosol)
   Genes: (A17I_RS17625 or WP_001149599.1) or (WP_000789985.1 or A17I_RS15290)

30. 3-Dehydro-L-gulonate:NAD+ 2-oxidoreductase (3DGUR), EC 1.1.1.130
   3-dehydro-L-gulonate + NADP+ <=> (4R,5S)-4,5,6-trihydroxy-2,3-dioxohexanoate + H+ + NADPH  (cytosol)
   Genes: A17I_RS17575 or A17I_RS17575

31. 2,3 dioxo-L-gulonate reductase (DOGULNR), EC 1.1.1.-
   (4R,5S)-4,5,6-trihydroxy-2,3-dioxohexanoate + H+ + NADH => 3-dehydro-L-gulonate + NAD+  (cytosol)
   Genes: A17I_RS17575 or A17I_RS17575